# Cardiolipin Biosynthesis CL(15:1(9Z)/15:1(9Z)/16:1(9Z)/26:1(11Z)) (SMP0011416, PW012274)

Organism: Saccharomyces cerevisiae
Category: Metabolite Pathway / Metabolic

## Reactions and transport
1. Hydrogen Ion + Glycerone phosphate + NADPH => NADP + Glycerol 3-phosphate
2. (2E)-Hexadecenoyl-CoA + Glycerol 3-phosphate => Coenzyme A + 1-palmitoylglycerol 3-phosphate; catalysed by Glycerol-3-phosphate O-acyltransferase (GPT2, SCT1)
3. Palmityl-CoA + 1-palmitoylglycerol 3-phosphate => Coenzyme A + PA(15:1(9Z)/15:1(9Z)); catalysed by oleoyl-CoA: lysophosphatidate acyltransferase (LOA1, ALE1, TGL4, SLC1, TGL5)
4. Transport: PA(15:1(9Z)/15:1(9Z)) [Mitochondrial Outer Membrane] => PA(15:1(9Z)/15:1(9Z)) [Inner Membrane]; transporter: Ups1/Mdm35p heterodimer (UPS1, MDM35)
5. Transport: PA(15:1(9Z)/15:1(9Z)) [Endoplasmic Reticulum] => PA(15:1(9Z)/15:1(9Z)) [Mitochondrial Outer Membrane]; transporter: ERMES COMPLEX (MMM1, MDM12, MDM10, MDM34)
6. Cytidine triphosphate + Hydrogen Ion + PA(15:1(9Z)/15:1(9Z)) => CDP-DG(15:1(9Z)/15:1(9Z)) + Pyrophosphate; catalysed by Phosphatidate cytidylyltransferase (CDS1, TAM41); EC 2.7.7.41
7. CDP-DG(15:1(9Z)/15:1(9Z)) + Glycerol 3-phosphate => PGP(15:1(9Z)/15:1(9Z)) + Cytidine monophosphate + Hydrogen Ion; catalysed by CDP-diacylglycerol--glycerol-3-phosphate 3-phosphatidyltransferase (PGS1); EC 2.7.8.5
8. PGP(15:1(9Z)/15:1(9Z)) + Water => PG(15:1(9Z)/15:1(9Z)) + Phosphate; catalysed by Phosphatidylglycerophosphatase GEP4, mitochondrial (GEP4); EC 3.1.3.27
9. PG(15:1(9Z)/15:1(9Z)) + CDP-DG(16:1(9Z)/26:1(11Z)) => Cytidine monophosphate + Hydrogen Ion + CL(15:1(9Z)/15:1(9Z)/16:1(9Z)/26:1(11Z)); catalysed by Cardiolipin synthase (CMP-forming) (CRD1); EC 2.7.8.41
10. CL(15:1(9Z)/15:1(9Z)/16:1(9Z)/26:1(11Z)) => CL(15:1(9Z)/15:1(9Z)/16:1(9Z)/26:1(11Z)) (the change is not specified)
11. CL(15:1(9Z)/15:1(9Z)/16:1(9Z)/26:1(11Z)) => 1-MLCL(0:0/16:0/16:0/16:0); catalysed by lipase Cldp1 (CENPK1137D_3078)
12. 1-MLCL(0:0/16:0/16:0/16:0) => 2-MLCL(16:0/16:0/16:0/0:0)
13. 2-MLCL(16:0/16:0/16:0/0:0) => 2-MLCL(16:0/16:0/16:0/0:0) (the change is not specified)
14. 2-MLCL(16:0/16:0/16:0/0:0) => CL(15:1(9Z)/15:1(9Z)/16:1(9Z)/26:1(11Z)); catalysed by transacylase Taz1p (CENPK1137D_1833)

## Proteins
Glycerol-3-phosphate O-acyltransferase 2 (GPT2, P36148); Glycerol-3-phosphate O-acyltransferase 1 (SCT1, P32784); acyl-CoA:lyso-phospholipid acyltransferase (ALE1, Q08548); Probable 1-acyl-sn-glycerol-3-phosphate acyltransferase (SLC1, P33333); Lipase 4 (TGL4, P36165); Lysophosphatidic acid:oleoyl-CoA acyltransferase 1 (LOA1, Q06508); Lipase 5 (TGL5, Q12043); CDP-diacylglycerol--glycerol-3-phosphate 3-phosphatidyltransferase (PGS1, P25578); Phosphatidate cytidylyltransferase, mitochondrial (TAM41, P53230); Phosphatidylglycerophosphatase GEP4, mitochondrial (GEP4, P38812); Protein UPS1, mitochondrial (UPS1, Q05776); Mitochondrial distribution and morphology protein 34 (MDM34, P53083); Phosphatidate cytidylyltransferase (CDS1, P38221); Mitochondrial distribution and morphology protein 35 (MDM35, O60200); Maintenance of mitochondrial morphology protein 1 (MMM1, P41800); Mitochondrial distribution and morphology protein 10 (MDM10, P18409); Mitochondrial distribution and morphology protein 12 (MDM12, Q92328); Cardiolipin synthase (CMP-forming) (CRD1, Q07560); lipase Cldp1 (CENPK1137D_3078, N1P9W4); transacylase Taz1p (CENPK1137D_1833, N1NWI7)

## Metabolites
(2E)-Hexadecenoyl-CoA; 1-MLCL(0:0/16:0/16:0/16:0); 1-palmitoylglycerol 3-phosphate; 2-MLCL(16:0/16:0/16:0/0:0); CDP-DG(15:1(9Z)/15:1(9Z)); CDP-DG(16:1(9Z)/26:1(11Z)); CL(15:1(9Z)/15:1(9Z)/16:1(9Z)/26:1(11Z)); Coenzyme A; Cytidine monophosphate; Cytidine triphosphate; Glycerol 3-phosphate; Glycerone phosphate; Hydrogen Ion; NADP; NADPH; PA(15:1(9Z)/15:1(9Z)); PG(15:1(9Z)/15:1(9Z)); PGP(15:1(9Z)/15:1(9Z)); Palmityl-CoA; Phosphate; Pyrophosphate; Water

## Description
The biosynthesis of cardiolipin (CL) begins in the endoplasmic reticulum. Glycerone phosphate interacts with an NADPH resulting in the release of NADP and glycerol 3-phosphate. Glycerol 3-phosphate reacts with glycerol-3-phosphate O-acyltransferase resulting in the release of 1-acyl-sn-glycerol 3-phosphate (lysophosphatidic acid or LysoPA). The resulting compound reacts with an acyl-CoA via lysophosphatidate acyltransferase, resulting in the release of a phosphatidic acid (PA or 1,2-diacyl-sn-glycerol 3-phosphate). Phosphatidic acid is transported to the mitochondrial outer membrane. Once in, it gets transported into the mitochondrial inner membrane. The phosphatidic acid reacts with cytidine triphosphate through a phosphatidate cytidyltransferase resulting in the release of a CDP-diacylglycerol (CDP-DG). The resulting compound reacts with a glycerol 3-phosphate through a CDP-diacylglycerol-glycerol-3-phosphate 3-phosphatidyltransferase resulting in the release of cytidine monophosphate and phosphatidylglycerophosphate (PGP). PGP reacts with phosphatidylglycerophosphatase GEP4 resulting in the release of phosphatidylglycerol (PG). PG reacts with a CDP-DG through a cardiolipin synthase resulting in the release of CL and cytidine monophosphate. Cardiolipin remodelling begins with the removal of an acyl chain to form 1-monolysocardiolipin (1-MLCL) via the lipase Cld1p. This is followed by the enzyme Taz1p transferring an acyl chain from a phospholipid (e.g. phosphatidylcholine) to reform cardiolipin.

## References
PMID 8196651, PMID 7961476, PMID 15210723, PMID 7476212, PMID 8789261, PMID 9169874, PMID 11544256, PMID 8196765, PMID 24374639, PMID 7608137, PMID 1332308, PMID 8972579, PMID 8203164